1921510.0 (lanl/friendlyNets): Folate biosynthesis
Organism: Tardibacter chloracetimidivorans
8 reactions and 7 genes.
The model file names no subsystems; reactions are grouped by the subsystem or pathway that their identifiers have in BiGG, VMH, KEGG or MetaCyc, so a group may be only a fragment of its pathway.

1. 2-amino-4-hydroxy-6-(D-erythro-1,2,3-trihydroxypropyl)-7,8-dihydropteridine glycolaldehyde-lyase, EC 4.1.2.25
   Dihydroneopterin <-> Glycolaldehyde + 6-hydroxymethyl dihydropterin  (cytosol)
   Genes: WP_072595917.1

2. ATP:2-amino-4-hydroxy-6-hydroxymethyl-7,8-dihydropteridine 6'-pyrophosphotransferase, EC 2.7.6.3
   ATP + 6-hydroxymethyl dihydropterin -> AMP + H+ + 2-Amino-4-hydroxy-6-hydroxymethyl-7-8-dihydropteridinediphosphate  (cytosol)
   Genes: WP_072595953.1

3. 2-amino-4-hydroxy-6-hydroxymethyl-7,8-dihydropteridine-diphosphate:4-aminobenzoate 2-amino-4-hydroxydihydropteridine-6-methenyltransferase, EC 2.5.1.15
   ABEE + 2-Amino-4-hydroxy-6-hydroxymethyl-7-8-dihydropteridinediphosphate -> PPi + H+ + Dihydropteroate  (cytosol)
   Genes: WP_072595953.1 or WP_072595630.1

4. 2-amino-4-hydroxy-6-hydroxymethyl-7,8-dihydropteridine:4-aminobenzoate 2-amino-4-hydroxydihydropteridine-6-methenyltransferase, EC 2.5.1.15
   ABEE + 6-hydroxymethyl dihydropterin <-> H2O + Dihydropteroate  (cytosol)
   Genes: WP_072595953.1 or WP_072595630.1

5. 7,8-dihydropteroate:L-glutamate ligase (ADP-forming), EC 6.3.2.12, 6.3.2.17
   ATP + L-Glutamate + Dihydropteroate -> ADP + Phosphate + H+ + Dihydrofolate  (cytosol)
   Genes: (WP_257786805.1 or WP_072598465.1) and (WP_257786805.1 or WP_072598465.1)

6. chorismate:L-glutamine aminotransferase, EC 2.6.1.85
   L-Glutamine + Chorismate <-> L-Glutamate + ADC  (cytosol)
   Genes: WP_083579315.1 or WP_072595736.1

7. Tetrahydrofolate:L-glutamate gamma-ligase (ADP-forming), EC 6.3.2.17
   ATP + L-Glutamate + Tetrahydrofolate -> THF-L-glutamate + ADP + Phosphate + H+  (cytosol)
   Genes: WP_257786805.1 or WP_072598465.1

8. 4-amino-4-deoxychorismate pyruvate-lyase, EC 4.1.3.38
   ADC -> Pyruvate + H+ + ABEE  (cytosol)
   Genes: WP_083579315.1

Genes: WP_072595953.1, WP_072595630.1, WP_072595917.1, WP_083579315.1, WP_072595736.1, WP_257786805.1, WP_072598465.1